Ec_iAF1260 (cdanielmachado/framed): Citric Acid Cycle
Organism: an organism or community that the file does not name
13 reactions and 22 genes.

- 2 Demethylmenaquinol 8 + Fumarate → 2 Demethylmenaquinone 8 + Succinate in the cytosol. fumarate reductase (EC 1.3.99.1), encoded by frdD and frdC and frdB and frdA.
- ATP + CoA + Succinate ⇌ ADP + Phosphate + Succinyl CoA in the cytosol. succinyl CoA synthetase ADP forming (EC 6.2.1.5), encoded by sucC and sucD.
- Fumarate + H2O ⇌ L Malate in the cytosol. fumarase (EC 4.2.1.2), encoded by fumA or fumB or fumC.
- L Malate + NAD+ ⇌ H + Nicotinamide adenine dinucleotide reduced + Oxaloacetate in the cytosol. malate dehydrogenase (EC 1.1.1.37), encoded by mdh.
- Acetyl CoA + H2O + Oxaloacetate → Citrate + CoA + H in the cytosol. citrate synthase (EC 2.3.3.1, 2.3.3.16, 2.3.3.3), encoded by gltA.
- Citrate ⇌ cis Aconitate + H2O in the cytosol. aconitase half reaction A Citrate hydro lyase (EC 4.2.1.3), encoded by acnB or acnA.
- cis Aconitate + H2O ⇌ Isocitrate in the cytosol. aconitase half reaction B Isocitrate hydro lyase (EC 4.2.1.3), encoded by acnB or acnA.
- Isocitrate + NADP+ ⇌ 2 Oxoglutarate + CO2 + Nicotinamide adenine dinucleotide phosphate reduced in the cytosol. isocitrate dehydrogenase NADP (EC 1.1.1.42), encoded by icd.
- 2 Oxoglutarate + CoA + NAD+ → CO2 + Nicotinamide adenine dinucleotide reduced + Succinyl CoA in the cytosol. 2 Oxogluterate dehydrogenase (EC 1.2.1.52, 1.2.4.2, 1.8.1.4), encoded by lpd and sucA and sucB.
- Citrate → Acetate + Oxaloacetate in the cytosol. Citrate lyase (EC 4.1.3.6), encoded by (citF and citE and citD) and citX.
- L Malate + Ubiquinone 8 → Oxaloacetate + Ubiquinol 8 in the cytosol. Malate dehydrogenase ubiquinone 8 as acceptor (EC 1.1.99.16), encoded by mqo.
- L Malate + Menaquinone 8 → Menaquinol 8 + Oxaloacetate in the cytosol. Malate dehydrogenase menaquinone 8 as acceptor (EC 1.1.99.16), encoded by mqo.
- Fumarate + Menaquinol 8 → Menaquinone 8 + Succinate in the cytosol. fumarate reductase (EC 1.3.99.1), encoded by frdD and frdC and frdB and frdA.

Genes: acnB, acnA, lpd, sucA, sucB, citF, citE, citD, citX, gltA, frdD, frdC, frdB, frdA, fumA, fumB, fumC, icd, mdh, mqo, sucC, sucD